A KEGG organism pathway
Organism: Glossina fuscipes (tsetse fly) (Eukaryotes > Animals > Insects > Diptera) (part 1 of 9)
Derived from the reference map by orthology, which does not show that the pathway is active here.

Reaction sequence 1:
(1) Acetyl-[acyl-carrier protein] + Malonyl-[acyl-carrier protein] <=> Acetoacetyl-[acp]. Acetyl-[acyl-carrier protein] + Malonyl-[acyl-carrier protein] <=> Acetoacetyl-[acp] + CO2 + Acyl-carrier protein (R04355, EC 2.3.1.179, 2.3.1.85). Catalysed by fatty acid synthase, animal type: FASN1 (119632778), FASN3 (119639153); 3-oxoacyl-[acyl-carrier-protein] synthase II: 119643197.
(2) Acetoacetyl-[acp] <=> (3R)-3-Hydroxybutanoyl-[acyl-carrier protein]. (3R)-3-Hydroxybutanoyl-[acyl-carrier protein] + NADP+ <=> Acetoacetyl-[acp] + NADPH + H+ (R04533, EC 2.3.1.85). Catalysed by fatty acid synthase, animal type: FASN1, FASN3.
(3) (3R)-3-Hydroxybutanoyl-[acyl-carrier protein] <=> But-2-enoyl-[acyl-carrier protein]. (3R)-3-Hydroxybutanoyl-[acyl-carrier protein] <=> But-2-enoyl-[acyl-carrier protein] + H2O (R04428, EC 2.3.1.85). Catalysed by fatty acid synthase, animal type: FASN1, FASN3.
(4) But-2-enoyl-[acyl-carrier protein] <=> Butyryl-[acp]. Butyryl-[acp] + NADP+ <=> But-2-enoyl-[acyl-carrier protein] + NADPH + H+ (R04430, EC 2.3.1.85, 1.3.1.-). Catalysed by fatty acid synthase, animal type: FASN1, FASN3; mitochondrial enoyl-[acyl-carrier protein] reductase / trans-2-enoyl-CoA reductase: 119635774, 119644491, 119644499.
(5) Butyryl-[acp] + Malonyl-[acyl-carrier protein] <=> 3-Oxohexanoyl-[acp]. Butyryl-[acp] + Malonyl-[acyl-carrier protein] <=> 3-Oxohexanoyl-[acp] + CO2 + Acyl-carrier protein (R04952, EC 2.3.1.179, 2.3.1.85). Catalysed by fatty acid synthase, animal type: FASN1, FASN3; 3-oxoacyl-[acyl-carrier-protein] synthase II: 119643197.
(6) 3-Oxohexanoyl-[acp] <=> (3R)-3-Hydroxyhexanoyl-[acyl-carrier protein]. (3R)-3-Hydroxyhexanoyl-[acyl-carrier protein] + NADP+ <=> 3-Oxohexanoyl-[acp] + NADPH + H+ (R04953, EC 2.3.1.85). Catalysed by fatty acid synthase, animal type: FASN1, FASN3.
(7) (3R)-3-Hydroxyhexanoyl-[acyl-carrier protein] <=> trans-Hex-2-enoyl-[acp]. (3R)-3-Hydroxyhexanoyl-[acyl-carrier protein] <=> trans-Hex-2-enoyl-[acp] + H2O (R04954, EC 2.3.1.85). Catalysed by fatty acid synthase, animal type: FASN1, FASN3.
(8) trans-Hex-2-enoyl-[acp] <=> Hexanoyl-[acp]. Hexanoyl-[acp] + NADP+ <=> trans-Hex-2-enoyl-[acp] + NADPH + H+ (R04956, EC 2.3.1.85, 1.3.1.-). Catalysed by fatty acid synthase, animal type: FASN1, FASN3; mitochondrial enoyl-[acyl-carrier protein] reductase / trans-2-enoyl-CoA reductase: 119635774, 119644491, 119644499.
(9) Hexanoyl-[acp] + Malonyl-[acyl-carrier protein] <=> 3-Oxooctanoyl-[acp]. Hexanoyl-[acp] + Malonyl-[acyl-carrier protein] <=> 3-Oxooctanoyl-[acp] + CO2 + Acyl-carrier protein (R04957, EC 2.3.1.179, 2.3.1.85). Catalysed by fatty acid synthase, animal type: FASN1, FASN3; 3-oxoacyl-[acyl-carrier-protein] synthase II: 119643197.
(10) 3-Oxooctanoyl-[acp] <=> (3R)-3-Hydroxyoctanoyl-[acyl-carrier protein]. (3R)-3-Hydroxyoctanoyl-[acyl-carrier protein] + NADP+ <=> 3-Oxooctanoyl-[acp] + NADPH + H+ (R04536, EC 2.3.1.85). Catalysed by fatty acid synthase, animal type: FASN1, FASN3.
(11) (3R)-3-Hydroxyoctanoyl-[acyl-carrier protein] <=> trans-Oct-2-enoyl-[acp]. (3R)-3-Hydroxyoctanoyl-[acyl-carrier protein] <=> trans-Oct-2-enoyl-[acp] + H2O (R04537, EC 2.3.1.85). Catalysed by fatty acid synthase, animal type: FASN1, FASN3.
(12) trans-Oct-2-enoyl-[acp] <=> Octanoyl-[acp]. Octanoyl-[acp] + NADP+ <=> trans-Oct-2-enoyl-[acp] + NADPH + H+ (R04959, EC 2.3.1.85, 1.3.1.-). Catalysed by fatty acid synthase, animal type: FASN1, FASN3; mitochondrial enoyl-[acyl-carrier protein] reductase / trans-2-enoyl-CoA reductase: 119635774, 119644491, 119644499.
(13) Octanoyl-[acp] + Malonyl-[acyl-carrier protein] <=> 3-Oxodecanoyl-[acp]. Octanoyl-[acp] + Malonyl-[acyl-carrier protein] <=> 3-Oxodecanoyl-[acp] + CO2 + Acyl-carrier protein (R04960, EC 2.3.1.179, 2.3.1.85). Catalysed by fatty acid synthase, animal type: FASN1, FASN3; 3-oxoacyl-[acyl-carrier-protein] synthase II: 119643197.
(14) 3-Oxodecanoyl-[acp] <=> (3R)-3-Hydroxydecanoyl-[acyl-carrier protein]. (3R)-3-Hydroxydecanoyl-[acyl-carrier protein] + NADP+ <=> 3-Oxodecanoyl-[acp] + NADPH (R04534, EC 2.3.1.85). Catalysed by fatty acid synthase, animal type: FASN1, FASN3.
(15) (3R)-3-Hydroxydecanoyl-[acyl-carrier protein] <=> trans-Dec-2-enoyl-[acp]. (3R)-3-Hydroxydecanoyl-[acyl-carrier protein] <=> trans-Dec-2-enoyl-[acp] + H2O (R04535, EC 2.3.1.85). Catalysed by fatty acid synthase, animal type: FASN1, FASN3.
(16) trans-Dec-2-enoyl-[acp] <=> Decanoyl-[acp]. Decanoyl-[acp] + NADP+ <=> trans-Dec-2-enoyl-[acp] + NADPH + H+ (R04962, EC 2.3.1.85, 1.3.1.-). Catalysed by fatty acid synthase, animal type: FASN1, FASN3; mitochondrial enoyl-[acyl-carrier protein] reductase / trans-2-enoyl-CoA reductase: 119635774, 119644491, 119644499.
(17) Decanoyl-[acp] + Malonyl-[acyl-carrier protein] <=> 3-Oxododecanoyl-[acp]. Decanoyl-[acp] + Malonyl-[acyl-carrier protein] <=> 3-Oxododecanoyl-[acp] + CO2 + Acyl-carrier protein (R04963, EC 2.3.1.179, 2.3.1.85). Catalysed by fatty acid synthase, animal type: FASN1, FASN3; 3-oxoacyl-[acyl-carrier-protein] synthase II: 119643197.
(18) 3-Oxododecanoyl-[acp] <=> (3R)-3-Hydroxydodecanoyl-[acyl-carrier protein]. (3R)-3-Hydroxydodecanoyl-[acyl-carrier protein] + NADP+ <=> 3-Oxododecanoyl-[acp] + NADPH + H+ (R04964, EC 2.3.1.85). Catalysed by fatty acid synthase, animal type: FASN1, FASN3.
(19) (3R)-3-Hydroxydodecanoyl-[acyl-carrier protein] <=> trans-Dodec-2-enoyl-[acp]. (3R)-3-Hydroxydodecanoyl-[acyl-carrier protein] <=> trans-Dodec-2-enoyl-[acp] + H2O (R04965, EC 2.3.1.85). Catalysed by fatty acid synthase, animal type: FASN1, FASN3.
(20) trans-Dodec-2-enoyl-[acp] <=> Dodecanoyl-[acyl-carrier protein]. Dodecanoyl-[acyl-carrier protein] + NADP+ <=> trans-Dodec-2-enoyl-[acp] + NADPH + H+ (R04725, EC 2.3.1.85, 1.3.1.-). Catalysed by fatty acid synthase, animal type: FASN1, FASN3; mitochondrial enoyl-[acyl-carrier protein] reductase / trans-2-enoyl-CoA reductase: 119635774, 119644491, 119644499.
(21) Dodecanoyl-[acyl-carrier protein] + Malonyl-[acyl-carrier protein] <=> 3-Oxotetradecanoyl-[acp]. Dodecanoyl-[acyl-carrier protein] + Malonyl-[acyl-carrier protein] <=> 3-Oxotetradecanoyl-[acp] + CO2 + Acyl-carrier protein (R04726, EC 2.3.1.179, 2.3.1.85). Catalysed by fatty acid synthase, animal type: FASN1, FASN3; 3-oxoacyl-[acyl-carrier-protein] synthase II: 119643197.
(22) 3-Oxotetradecanoyl-[acp] <=> (3R)-3-Hydroxytetradecanoyl-[acyl-carrier protein]. (3R)-3-Hydroxytetradecanoyl-[acyl-carrier protein] + NADP+ <=> 3-Oxotetradecanoyl-[acp] + NADPH + H+ (R04566, EC 2.3.1.85). Catalysed by fatty acid synthase, animal type: FASN1, FASN3.
(23) (3R)-3-Hydroxytetradecanoyl-[acyl-carrier protein] <=> trans-Tetradec-2-enoyl-[acp]. (3R)-3-Hydroxytetradecanoyl-[acyl-carrier protein] <=> trans-Tetradec-2-enoyl-[acp] + H2O (R04568, EC 2.3.1.85). Catalysed by fatty acid synthase, animal type: FASN1, FASN3.
(24) trans-Tetradec-2-enoyl-[acp] <=> Tetradecanoyl-[acp]. Tetradecanoyl-[acp] + NADP+ <=> trans-Tetradec-2-enoyl-[acp] + NADPH + H+ (R04967, EC 2.3.1.85, 1.3.1.-). Catalysed by fatty acid synthase, animal type: FASN1, FASN3; mitochondrial enoyl-[acyl-carrier protein] reductase / trans-2-enoyl-CoA reductase: 119635774, 119644491, 119644499.
(25) Tetradecanoyl-[acp] + Malonyl-[acyl-carrier protein] <=> 3-Oxohexadecanoyl-[acp]. Tetradecanoyl-[acp] + Malonyl-[acyl-carrier protein] <=> 3-Oxohexadecanoyl-[acp] + CO2 + Acyl-carrier protein (R04968, EC 2.3.1.179, 2.3.1.85). Catalysed by fatty acid synthase, animal type: FASN1, FASN3; 3-oxoacyl-[acyl-carrier-protein] synthase II: 119643197.
(26) 3-Oxohexadecanoyl-[acp] <=> (3R)-3-Hydroxypalmitoyl-[acyl-carrier protein]. (3R)-3-Hydroxypalmitoyl-[acyl-carrier protein] + NADP+ <=> 3-Oxohexadecanoyl-[acp] + NADPH + H+ (R04543, EC 2.3.1.85). Catalysed by fatty acid synthase, animal type: FASN1, FASN3.
(27) (3R)-3-Hydroxypalmitoyl-[acyl-carrier protein] <=> trans-Hexadec-2-enoyl-[acp]. (3R)-3-Hydroxypalmitoyl-[acyl-carrier protein] <=> trans-Hexadec-2-enoyl-[acp] + H2O (R04544, EC 2.3.1.85). Catalysed by fatty acid synthase, animal type: FASN1, FASN3.
(28) trans-Hexadec-2-enoyl-[acp] <=> Hexadecanoyl-[acp]. Hexadecanoyl-[acp] + NADP+ <=> trans-Hexadec-2-enoyl-[acp] + NADPH + H+ (R04970, EC 2.3.1.85, 1.3.1.-). Catalysed by fatty acid synthase, animal type: FASN1, FASN3; mitochondrial enoyl-[acyl-carrier protein] reductase / trans-2-enoyl-CoA reductase: 119635774, 119644491, 119644499.

Reaction sequence 2 (genes listed for only part of it):
(1) Palmitoyl-CoA <=> trans-Hexadec-2-enoyl-CoA. Palmitoyl-CoA + FAD <=> trans-Hexadec-2-enoyl-CoA + FADH2 (R01279, EC 1.3.3.6, 1.3.8.7, 1.3.8.9). Catalysed by acyl-CoA oxidase: Acox3 (119633181), 119640308, 119640365; acyl-CoA dehydrogenase: Mcad (119631849); very long chain acyl-CoA dehydrogenase: Acadvl (119642989).
(2) trans-Hexadec-2-enoyl-CoA <=> (S)-3-Hydroxyhexadecanoyl-CoA. (S)-3-Hydroxyhexadecanoyl-CoA <=> trans-Hexadec-2-enoyl-CoA + H2O (R04738, EC 4.2.1.17). Catalysed by enoyl-CoA hydratase: Echs1 (119644497); enoyl-CoA hydratase / long-chain 3-hydroxyacyl-CoA dehydrogenase: Mtpalpha (119633174).
(3) (S)-3-Hydroxyhexadecanoyl-CoA <=> 3-Oxopalmitoyl-CoA. (S)-3-Hydroxyhexadecanoyl-CoA + NAD+ <=> 3-Oxopalmitoyl-CoA + NADH + H+ (R04737, EC 1.1.1.211). Catalysed by enoyl-CoA hydratase / long-chain 3-hydroxyacyl-CoA dehydrogenase: Mtpalpha.
(4) 3-Oxopalmitoyl-CoA <=> Tetradecanoyl-CoA + Acetyl-CoA. Tetradecanoyl-CoA + Acetyl-CoA <=> CoA + 3-Oxopalmitoyl-CoA (R03991, EC 2.3.1.16). Catalysed by acetyl-CoA acyltransferase 2: yip2 (119633249); acetyl-CoA acyltransferase: Mtpbeta (119640252).
(5) Tetradecanoyl-CoA <=> trans-Tetradec-2-enoyl-CoA. Tetradecanoyl-CoA + FAD <=> trans-Tetradec-2-enoyl-CoA + FADH2 (R03990, EC 1.3.3.6, 1.3.8.7, 1.3.8.9). Catalysed by acyl-CoA oxidase: Acox3, 119640308, 119640365; acyl-CoA dehydrogenase: Mcad; very long chain acyl-CoA dehydrogenase: Acadvl.
(6) trans-Tetradec-2-enoyl-CoA <=> (S)-3-Hydroxytetradecanoyl-CoA. (S)-3-Hydroxytetradecanoyl-CoA <=> trans-Tetradec-2-enoyl-CoA + H2O (R04740, EC 4.2.1.17). Catalysed by enoyl-CoA hydratase: Echs1; enoyl-CoA hydratase / long-chain 3-hydroxyacyl-CoA dehydrogenase: Mtpalpha.
(7) (S)-3-Hydroxytetradecanoyl-CoA <=> 3-Oxotetradecanoyl-CoA. (S)-3-Hydroxytetradecanoyl-CoA + NAD+ <=> 3-Oxotetradecanoyl-CoA + NADH (R04739, EC 1.1.1.211). Catalysed by enoyl-CoA hydratase / long-chain 3-hydroxyacyl-CoA dehydrogenase: Mtpalpha.
(8) 3-Oxotetradecanoyl-CoA <=> Lauroyl-CoA + Acetyl-CoA. Lauroyl-CoA + Acetyl-CoA <=> CoA + 3-Oxotetradecanoyl-CoA (R03858, EC 2.3.1.16). Catalysed by acetyl-CoA acyltransferase 2: yip2; acetyl-CoA acyltransferase: Mtpbeta.
(9) Lauroyl-CoA <=> 2-trans-Dodecenoyl-CoA. Lauroyl-CoA + FAD <=> 2-trans-Dodecenoyl-CoA + FADH2 (R03857, EC 1.3.3.6, 1.3.8.7). Catalysed by acyl-CoA oxidase: Acox3, 119640308, 119640365; acyl-CoA dehydrogenase: Mcad.
(10) 2-trans-Dodecenoyl-CoA <=> (S)-3-Hydroxydodecanoyl-CoA. (S)-3-Hydroxydodecanoyl-CoA <=> 2-trans-Dodecenoyl-CoA + H2O (R04170, EC 4.2.1.17). Catalysed by enoyl-CoA hydratase: Echs1; enoyl-CoA hydratase / long-chain 3-hydroxyacyl-CoA dehydrogenase: Mtpalpha.
(11) (S)-3-Hydroxydodecanoyl-CoA <=> 3-Oxododecanoyl-CoA. (S)-3-Hydroxydodecanoyl-CoA + NAD+ <=> 3-Oxododecanoyl-CoA + NADH + H+ (R04741, EC 1.1.1.211). Catalysed by enoyl-CoA hydratase / long-chain 3-hydroxyacyl-CoA dehydrogenase: Mtpalpha.
(12) 3-Oxododecanoyl-CoA <=> Decanoyl-CoA + Acetyl-CoA. Decanoyl-CoA + Acetyl-CoA <=> CoA + 3-Oxododecanoyl-CoA (R04742, EC 2.3.1.16). Catalysed by acetyl-CoA acyltransferase 2: yip2; acetyl-CoA acyltransferase: Mtpbeta.
(13) Decanoyl-CoA <=> trans-Dec-2-enoyl-CoA. Decanoyl-CoA + FAD <=> trans-Dec-2-enoyl-CoA + FADH2 (R04754, EC 1.3.3.6, 1.3.8.7). Catalysed by acyl-CoA oxidase: Acox3, 119640308, 119640365; acyl-CoA dehydrogenase: Mcad.
(14) trans-Dec-2-enoyl-CoA <=> (S)-Hydroxydecanoyl-CoA. (S)-Hydroxydecanoyl-CoA <=> trans-Dec-2-enoyl-CoA + H2O (R04744, EC 4.2.1.17). Catalysed by enoyl-CoA hydratase: Echs1; enoyl-CoA hydratase / long-chain 3-hydroxyacyl-CoA dehydrogenase: Mtpalpha.
(15) (S)-Hydroxydecanoyl-CoA <=> 3-Oxodecanoyl-CoA. (S)-Hydroxydecanoyl-CoA + NAD+ <=> 3-Oxodecanoyl-CoA + NADH + H+ (R04743, EC 1.1.1.211). Catalysed by enoyl-CoA hydratase / long-chain 3-hydroxyacyl-CoA dehydrogenase: Mtpalpha.
(16) 3-Oxodecanoyl-CoA <=> Octanoyl-CoA + Acetyl-CoA. Octanoyl-CoA + Acetyl-CoA <=> CoA + 3-Oxodecanoyl-CoA (R03778, EC 2.3.1.16). Catalysed by acetyl-CoA acyltransferase 2: yip2; acetyl-CoA acyltransferase: Mtpbeta.
(17) Octanoyl-CoA <=> trans-Oct-2-enoyl-CoA. Octanoyl-CoA + FAD <=> trans-Oct-2-enoyl-CoA + FADH2 (R03777, EC 1.3.3.6, 1.3.8.7). Catalysed by acyl-CoA oxidase: Acox3, 119640308, 119640365; acyl-CoA dehydrogenase: Mcad.
(18) trans-Oct-2-enoyl-CoA <=> (S)-3-Hydroxyoctanoyl-CoA. (S)-3-Hydroxyoctanoyl-CoA <=> trans-Oct-2-enoyl-CoA + H2O (R04746, EC 4.2.1.17). Catalysed by enoyl-CoA hydratase: Echs1; enoyl-CoA hydratase / long-chain 3-hydroxyacyl-CoA dehydrogenase: Mtpalpha.
(19) (S)-3-Hydroxyoctanoyl-CoA <=> 3-Oxooctanoyl-CoA. (S)-3-Hydroxyoctanoyl-CoA + NAD+ <=> 3-Oxooctanoyl-CoA + NADH + H+ (R04745, EC 1.1.1.211). Catalysed by enoyl-CoA hydratase / long-chain 3-hydroxyacyl-CoA dehydrogenase: Mtpalpha.
(20) 3-Oxooctanoyl-CoA <=> Hexanoyl-CoA + Acetyl-CoA. Hexanoyl-CoA + Acetyl-CoA <=> CoA + 3-Oxooctanoyl-CoA (R04747, EC 2.3.1.16). Catalysed by acetyl-CoA acyltransferase 2: yip2; acetyl-CoA acyltransferase: Mtpbeta.
(21) Hexanoyl-CoA <=> trans-Hex-2-enoyl-CoA. Hexanoyl-CoA + FAD <=> trans-Hex-2-enoyl-CoA + FADH2 (R04751, EC 1.3.3.6, 1.3.8.1, 1.3.8.5, 1.3.8.7). Catalysed by acyl-CoA oxidase: Acox3, 119640308, 119640365; butyryl-CoA dehydrogenase: Arc42 (119639394); acyl-CoA dehydrogenase: Mcad; short-chain 2-methylacyl-CoA dehydrogenase: 119631407.
(22) trans-Hex-2-enoyl-CoA <=> (S)-Hydroxyhexanoyl-CoA. (S)-Hydroxyhexanoyl-CoA <=> trans-Hex-2-enoyl-CoA + H2O (R04749, EC 4.2.1.17). Catalysed by enoyl-CoA hydratase: Echs1; enoyl-CoA hydratase / long-chain 3-hydroxyacyl-CoA dehydrogenase: Mtpalpha.
(23) (S)-Hydroxyhexanoyl-CoA <=> 3-Oxohexanoyl-CoA. (S)-Hydroxyhexanoyl-CoA + NAD+ <=> 3-Oxohexanoyl-CoA + NADH + H+ (R04748, EC 1.1.1.211). Catalysed by enoyl-CoA hydratase / long-chain 3-hydroxyacyl-CoA dehydrogenase: Mtpalpha.
(24) 3-Oxohexanoyl-CoA <=> Butanoyl-CoA + Acetyl-CoA. Acetyl-CoA + Butanoyl-CoA <=> CoA + 3-Oxohexanoyl-CoA (R01177, EC 2.3.1.16, 2.3.1.9). Catalysed by acetyl-CoA C-acetyltransferase: Acat2 (119632571), Acat1 (119637104); acetyl-CoA acyltransferase 2: yip2; acetyl-CoA acyltransferase: Mtpbeta.
(25) Butanoyl-CoA <=> Crotonoyl-CoA. Butanoyl-CoA + FAD <=> FADH2 + Crotonoyl-CoA (R01175, EC 1.3.3.6, 1.3.8.1, 1.3.8.7). Catalysed by acyl-CoA oxidase: Acox3, 119640308, 119640365; butyryl-CoA dehydrogenase: Arc42; acyl-CoA dehydrogenase: Mcad; short-chain 2-methylacyl-CoA dehydrogenase: 119631407.
(26) Crotonoyl-CoA <=> (S)-3-Hydroxybutanoyl-CoA. (S)-3-Hydroxybutanoyl-CoA <=> Crotonoyl-CoA + H2O (R03026, EC 4.2.1.17). Catalysed by enoyl-CoA hydratase: Echs1; enoyl-CoA hydratase / long-chain 3-hydroxyacyl-CoA dehydrogenase: Mtpalpha.
(27) (S)-3-Hydroxybutanoyl-CoA <=> Acetoacetyl-CoA. Reaction R01975. No gene is listed for this step.
(28) Acetoacetyl-CoA <=> Acetyl-CoA. 2 Acetyl-CoA <=> CoA + Acetoacetyl-CoA (R00238, EC 2.3.1.16, 2.3.1.9). Catalysed by acetyl-CoA C-acetyltransferase: Acat2, Acat1; acetyl-CoA acyltransferase 2: yip2; acetyl-CoA acyltransferase: Mtpbeta.

Reaction sequence 3:
(1) Acyl-CoA + Acetyl-CoA => 3-Oxoacyl-CoA. Acyl-CoA + Acetyl-CoA <=> CoA + 3-Oxoacyl-CoA (R00391, EC 2.3.1.16). Catalysed by acetyl-CoA acyltransferase 2: yip2; acetyl-CoA acyltransferase: Mtpbeta.
(2) 3-Oxoacyl-CoA => (3S)-3-Hydroxyacyl-CoA. (3S)-3-Hydroxyacyl-CoA + NAD+ <=> 3-Oxoacyl-CoA + NADH + H+ (R01778, EC 1.1.1.211). Catalysed by enoyl-CoA hydratase / long-chain 3-hydroxyacyl-CoA dehydrogenase: Mtpalpha.
(3) (3S)-3-Hydroxyacyl-CoA => trans-2,3-Dehydroacyl-CoA. (3S)-3-Hydroxyacyl-CoA <=> trans-2,3-Dehydroacyl-CoA + H2O (R02685, EC 4.2.1.17). Catalysed by enoyl-CoA hydratase: Echs1; enoyl-CoA hydratase / long-chain 3-hydroxyacyl-CoA dehydrogenase: Mtpalpha.
(4) trans-2,3-Dehydroacyl-CoA => Acyl-CoA. Acyl-CoA + NADP+ <=> trans-2,3-Dehydroacyl-CoA + NADPH + H+ (R07162, EC 1.3.1.38). Catalysed by mitochondrial enoyl-[acyl-carrier protein] reductase / trans-2-enoyl-CoA reductase: 119635774, 119644491, 119644499.
(5) From the substrate of step 1: Butanoyl-CoA + Acetyl-CoA <=> 3-Oxohexanoyl-CoA. Reaction R01177 (Acat2, Acat1, yip2, Mtpbeta), as in step 24 of reaction sequence 2.
(6) 3-Oxohexanoyl-CoA <=> (S)-Hydroxyhexanoyl-CoA. Reaction R04748 (Mtpalpha), as in step 23 of reaction sequence 2.
(7) (S)-Hydroxyhexanoyl-CoA <=> trans-Hex-2-enoyl-CoA. Reaction R04749 (Echs1, Mtpalpha), as in step 22 of reaction sequence 2.
(8) trans-Hex-2-enoyl-CoA <=> Hexanoyl-CoA. trans-Hex-2-enoyl-CoA + NADPH + H+ <=> Hexanoyl-CoA + NADP+ (R06985, EC 1.3.1.38). Catalysed by mitochondrial enoyl-[acyl-carrier protein] reductase / trans-2-enoyl-CoA reductase: 119635774, 119644491, 119644499.
(9) Hexanoyl-CoA + Acetyl-CoA <=> 3-Oxooctanoyl-CoA. Reaction R04747 (yip2, Mtpbeta), as in step 20 of reaction sequence 2.
(10) 3-Oxooctanoyl-CoA <=> (S)-3-Hydroxyoctanoyl-CoA. Reaction R04745 (Mtpalpha), as in step 19 of reaction sequence 2.
(11) (S)-3-Hydroxyoctanoyl-CoA <=> trans-Oct-2-enoyl-CoA. Reaction R04746 (Echs1, Mtpalpha), as in step 18 of reaction sequence 2.
(12) trans-Oct-2-enoyl-CoA <=> Octanoyl-CoA. Octanoyl-CoA + NADP+ <=> trans-Oct-2-enoyl-CoA + NADPH + H+ (R03776, EC 1.3.1.38). Catalysed by mitochondrial enoyl-[acyl-carrier protein] reductase / trans-2-enoyl-CoA reductase: 119635774, 119644491, 119644499.
(13) Octanoyl-CoA + Acetyl-CoA <=> 3-Oxodecanoyl-CoA. Reaction R03778 (yip2, Mtpbeta), as in step 16 of reaction sequence 2.
(14) 3-Oxodecanoyl-CoA <=> (S)-Hydroxydecanoyl-CoA. Reaction R04743 (Mtpalpha), as in step 15 of reaction sequence 2.
(15) (S)-Hydroxydecanoyl-CoA <=> trans-Dec-2-enoyl-CoA. Reaction R04744 (Echs1, Mtpalpha), as in step 14 of reaction sequence 2.
(16) trans-Dec-2-enoyl-CoA <=> Decanoyl-CoA. Decanoyl-CoA + NADP+ <=> trans-Dec-2-enoyl-CoA + NADPH + H+ (R04753, EC 1.3.1.38). Catalysed by mitochondrial enoyl-[acyl-carrier protein] reductase / trans-2-enoyl-CoA reductase: 119635774, 119644491, 119644499.
(17) Decanoyl-CoA + Acetyl-CoA <=> 3-Oxododecanoyl-CoA. Reaction R04742 (yip2, Mtpbeta), as in step 12 of reaction sequence 2.
(18) 3-Oxododecanoyl-CoA <=> (S)-3-Hydroxydodecanoyl-CoA. Reaction R04741 (Mtpalpha), as in step 11 of reaction sequence 2.
(19) (S)-3-Hydroxydodecanoyl-CoA <=> 2-trans-Dodecenoyl-CoA. Reaction R04170 (Echs1, Mtpalpha), as in step 10 of reaction sequence 2.
(20) 2-trans-Dodecenoyl-CoA <=> Lauroyl-CoA. Lauroyl-CoA + NADP+ <=> 2-trans-Dodecenoyl-CoA + NADPH + H+ (R03856, EC 1.3.1.38). Catalysed by mitochondrial enoyl-[acyl-carrier protein] reductase / trans-2-enoyl-CoA reductase: 119635774, 119644491, 119644499.
(21) Lauroyl-CoA + Acetyl-CoA <=> 3-Oxotetradecanoyl-CoA. Reaction R03858 (yip2, Mtpbeta), as in step 8 of reaction sequence 2.
(22) 3-Oxotetradecanoyl-CoA <=> (S)-3-Hydroxytetradecanoyl-CoA. Reaction R04739 (Mtpalpha), as in step 7 of reaction sequence 2.
(23) (S)-3-Hydroxytetradecanoyl-CoA <=> trans-Tetradec-2-enoyl-CoA. Reaction R04740 (Echs1, Mtpalpha), as in step 6 of reaction sequence 2.
(24) trans-Tetradec-2-enoyl-CoA <=> Tetradecanoyl-CoA. Tetradecanoyl-CoA + NADP+ <=> trans-Tetradec-2-enoyl-CoA + NADPH + H+ (R03989, EC 1.3.1.38). Catalysed by mitochondrial enoyl-[acyl-carrier protein] reductase / trans-2-enoyl-CoA reductase: 119635774, 119644491, 119644499.
(25) Tetradecanoyl-CoA + Acetyl-CoA <=> 3-Oxopalmitoyl-CoA. Reaction R03991 (yip2, Mtpbeta), as in step 4 of reaction sequence 2.
(26) 3-Oxopalmitoyl-CoA <=> (S)-3-Hydroxyhexadecanoyl-CoA. Reaction R04737 (Mtpalpha), as in step 3 of reaction sequence 2.
(27) (S)-3-Hydroxyhexadecanoyl-CoA <=> trans-Hexadec-2-enoyl-CoA. Reaction R04738 (Echs1, Mtpalpha), as in step 2 of reaction sequence 2.
(28) trans-Hexadec-2-enoyl-CoA <=> Palmitoyl-CoA. Palmitoyl-CoA + NADP+ <=> trans-Hexadec-2-enoyl-CoA + NADPH + H+ (R01278, EC 1.3.1.38). Catalysed by mitochondrial enoyl-[acyl-carrier protein] reductase / trans-2-enoyl-CoA reductase: 119635774, 119644491, 119644499.

Reaction sequence 4:
(1) Dolichyl phosphate <=> N-Acetyl-D-glucosaminyldiphosphodolichol. UDP-N-acetyl-alpha-D-glucosamine + Dolichyl phosphate <=> UMP + N-Acetyl-D-glucosaminyldiphosphodolichol (R05969, EC 2.7.8.15). Catalysed by UDP-N-acetylglucosamine--dolichyl-phosphate N-acetylglucosaminephosphotransferase: Alg7 (119633901).
(2) N-Acetyl-D-glucosaminyldiphosphodolichol <=> N,N'-Chitobiosyldiphosphodolichol. UDP-N-acetyl-D-glucosamine + N-Acetyl-D-glucosaminyldiphosphodolichol <=> UDP + N,N'-Chitobiosyldiphosphodolichol (R05970, EC 2.4.1.141). Catalysed by beta-1,4-N-acetylglucosaminyltransferase: Alg13 (119634522); beta-1,4-N-acetylglucosaminyltransferase: Alg14 (119632512).
(3) N,N'-Chitobiosyldiphosphodolichol <=> (GlcNAc)2 (Man)1 (PP-Dol)1. GDP-D-mannose + N,N'-Chitobiosyldiphosphodolichol <=> GDP + G00003 (R05972, EC 2.4.1.142). Catalysed by beta-1,4-mannosyltransferase: Alg1 (119642776).
(4) (GlcNAc)2 (Man)1 (PP-Dol)1 <=> (GlcNAc)2 (Man)2 (PP-Dol)1. GDP-D-mannose + G00003 <=> GDP + G00004 (R05973, EC 2.4.1.132). Catalysed by alpha-1,3/alpha-1,6-mannosyltransferase: Alg2 (119633260).
(5) (GlcNAc)2 (Man)2 (PP-Dol)1 <=> (GlcNAc)2 (Man)3 (PP-Dol)1. GDP-D-mannose + G00004 <=> GDP + G00005 (R06238, EC 2.4.1.257). Catalysed by alpha-1,3/alpha-1,6-mannosyltransferase: Alg2.
(6) (GlcNAc)2 (Man)3 (PP-Dol)1 <=> (GlcNAc)2 (Man)4 (PP-Dol)1. G00005 + GDP-D-mannose <=> G10526 + GDP (R06127, EC 2.4.1.131). Catalysed by alpha-1,2-mannosyltransferase: Alg11 (119637950).
(7) (GlcNAc)2 (Man)4 (PP-Dol)1 <=> (GlcNAc)2 (Man)5 (PP-Dol)1. G10526 + GDP-D-mannose <=> G00006 + GDP (R06128, EC 2.4.1.131). Catalysed by alpha-1,2-mannosyltransferase: Alg11.
(8) (GlcNAc)2 (Man)5 (PP-Dol)1 <=> (GlcNAc)2 (Man)6 (PP-Dol)1. Dolichyl phosphate D-mannose + G00006 <=> Dolichyl phosphate + G10595 (R06258, EC 2.4.1.258). Catalysed by alpha-1,3-mannosyltransferase: Alg3 (119635801).
(9) (GlcNAc)2 (Man)6 (PP-Dol)1 <=> (GlcNAc)2 (Man)7 (PP-Dol)1. Dolichyl phosphate D-mannose + G10595 <=> Dolichyl phosphate + G10596 (R06259, EC 2.4.1.259). Catalysed by alpha-1,2-mannosyltransferase: Alg9 (119640000).
(10) (GlcNAc)2 (Man)7 (PP-Dol)1 <=> (GlcNAc)2 (Man)8 (PP-Dol)1. Dolichyl phosphate D-mannose + G10596 <=> Dolichyl phosphate + G10597 (R06260, EC 2.4.1.260). Catalysed by alpha-1,6-mannosyltransferase: Alg12 (119634679).
(11) (GlcNAc)2 (Man)8 (PP-Dol)1 <=> (GlcNAc)2 (Man)9 (PP-Dol)1. Dolichyl phosphate D-mannose + G10597 <=> Dolichyl phosphate + G00007 (R06261, EC 2.4.1.261). Catalysed by alpha-1,2-mannosyltransferase: Alg9.
(12) From the substrate of step 1: Dolichyl phosphate <=> Dolichyl beta-D-glucosyl phosphate. UDP-glucose + Dolichyl phosphate <=> UDP + Dolichyl beta-D-glucosyl phosphate (R01005, EC 2.4.1.117). Catalysed by dolichyl-phosphate beta-glucosyltransferase: wol (119633348).
(13) Dolichyl beta-D-glucosyl phosphate + (GlcNAc)2 (Man)9 (PP-Dol)1 <=> (Glc)1 (GlcNAc)2 (Man)9 (PP-Dol)1. Dolichyl D-glucosyl phosphate + G00007 <=> Dolichyl phosphate + G10598 (R06262, EC 2.4.1.267). Catalysed by alpha-1,3-glucosyltransferase: 119642966, gny (119642987).
(14) (Glc)1 (GlcNAc)2 (Man)9 (PP-Dol)1 <=> (Glc)2 (GlcNAc)2 (Man)9 (PP-Dol)1. Dolichyl D-glucosyl phosphate + G10598 <=> Dolichyl phosphate + G10599 (R06263, EC 2.4.1.265). Catalysed by alpha-1,3-glucosyltransferase: xit (119637272).
(15) (Glc)2 (GlcNAc)2 (Man)9 (PP-Dol)1 <=> (Glc)3 (GlcNAc)2 (Man)9 (PP-Dol)1. Dolichyl D-glucosyl phosphate + G10599 <=> Dolichyl phosphate + G00008 (R06264, EC 2.4.1.256). Catalysed by alpha-1,2-glucosyltransferase: Alg10 (119632558).

Reaction sequence 5:
(1) Acetyl-CoA + Oxaloacetate <=> Citrate. Citrate + CoA <=> Acetyl-CoA + H2O + Oxaloacetate (R00351, EC 2.3.3.1). Catalysed by citrate synthase: 119634500, 119635962, 119637459, 119641719.
(2) Citrate <=> Isocitrate. Citrate <=> cis-Aconitate + H2O (R01325, EC 4.2.1.3). Catalysed by aconitate hydratase: mAcon1 (119633413), 119638870. Then: Isocitrate <=> cis-Aconitate + H2O (R01900, EC 4.2.1.3). Catalysed by aconitate hydratase: mAcon1, 119638870. Alternatively: Citrate <=> Isocitrate (R01324, EC 4.2.1.3). Catalysed by aconitate hydratase: mAcon1, 119638870.
(3) Isocitrate <=> 2-Oxoglutarate. Isocitrate + NADP+ <=> Oxalosuccinate + NADPH + H+ (R01899, EC 1.1.1.42). Catalysed by isocitrate dehydrogenase: Idh (119632486), 119633076. Then: Oxalosuccinate <=> 2-Oxoglutarate + CO2 (R00268, EC 1.1.1.42). Catalysed by isocitrate dehydrogenase: Idh, 119633076. Alternatively: Isocitrate + NADP+ <=> 2-Oxoglutarate + CO2 + NADPH + H+ (R00267, EC 1.1.1.42). Catalysed by isocitrate dehydrogenase: Idh, 119633076. Alternatively: Isocitrate + NAD+ <=> 2-Oxoglutarate + CO2 + NADH + H+ (R00709, EC 1.1.1.41). Catalysed by isocitrate dehydrogenase (NAD+): Idh3b (119634680), 119635580, Idh3g (119638103), 119643412, 119644918.
(4) 2-Oxoglutarate + Enzyme N6-(lipoyl)lysine => [Dihydrolipoyllysine-residue succinyltransferase] S-succinyldihydrolipoyllysine. 2-Oxoglutarate + Thiamin diphosphate <=> 3-Carboxy-1-hydroxypropyl-ThPP + CO2 (R00621, EC 1.2.4.2). Catalysed by 2-oxoglutarate dehydrogenase E1 component: 119631707, 119644948. Then: 3-Carboxy-1-hydroxypropyl-ThPP + Enzyme N6-(lipoyl)lysine <=> [Dihydrolipoyllysine-residue succinyltransferase] S-succinyldihydrolipoyllysine + Thiamin diphosphate (R03316, EC 1.2.4.2). Catalysed by 2-oxoglutarate dehydrogenase E1 component: 119631707, 119644948. Alternatively: 2-Oxoglutarate + Enzyme N6-(lipoyl)lysine <=> [Dihydrolipoyllysine-residue succinyltransferase] S-succinyldihydrolipoyllysine + CO2 (R01700, EC 1.2.4.2). Catalysed by 2-oxoglutarate dehydrogenase E1 component: 119631707, 119644948.
(5) [Dihydrolipoyllysine-residue succinyltransferase] S-succinyldihydrolipoyllysine => Succinyl-CoA + Enzyme N6-(dihydrolipoyl)lysine. Succinyl-CoA + Enzyme N6-(dihydrolipoyl)lysine <=> CoA + [Dihydrolipoyllysine-residue succinyltransferase] S-succinyldihydrolipoyllysine (R02570, EC 2.3.1.61). Catalysed by 2-oxoglutarate dehydrogenase E2 component (dihydrolipoamide succinyltransferase): 119639455, 119642562.
(6) Enzyme N6-(dihydrolipoyl)lysine <=> Enzyme N6-(lipoyl)lysine. Enzyme N6-(dihydrolipoyl)lysine + NAD+ <=> Enzyme N6-(lipoyl)lysine + NADH + H+ (R07618, EC 1.8.1.4). Catalysed by dihydrolipoyl dehydrogenase: 119632653.
(7) Succinyl-CoA <=> Succinate. GTP + Succinate + CoA <=> GDP + Orthophosphate + Succinyl-CoA (R00432, EC 6.2.1.4). Catalysed by succinyl-CoA synthetase alpha subunit: Scsalpha1 (119637773), 119644781; succinyl-CoA synthetase beta subunit: ScsbetaG (119638130), ScsbetaA (119639475). Alternatively: ITP + Succinate + CoA <=> IDP + Orthophosphate + Succinyl-CoA (R00727, EC 6.2.1.4). Catalysed by succinyl-CoA synthetase alpha subunit: Scsalpha1, 119644781; succinyl-CoA synthetase beta subunit: ScsbetaG, ScsbetaA.
(8) Succinate <=> Fumarate. Quinone + Succinate <=> Hydroquinone + Fumarate (R02164, EC 1.3.5.1). Catalysed by succinate dehydrogenase (ubiquinone) flavoprotein subunit: 119632528, SdhA (119636133); succinate dehydrogenase (ubiquinone) iron-sulfur subunit: SdhB (119636464), SdhBL (119637429); succinate dehydrogenase (ubiquinone) cytochrome b560 subunit: 119642878, 119642883; succinate dehydrogenase (ubiquinone) membrane anchor subunit: 119640835, 119642532.
(9) Fumarate <=> (S)-Malate. (S)-Malate <=> Fumarate + H2O (R01082, EC 4.2.1.2). Catalysed by fumarate hydratase, class II: 119637093, 119641067.
(10) (S)-Malate <=> Oxaloacetate. (S)-Malate + NAD+ <=> Oxaloacetate + NADH + H+ (R00342, EC 1.1.1.37). Catalysed by malate dehydrogenase: Mdh1 (119633292); malate dehydrogenase: 119641448, 119642139, 119642149, 119644989.

Reaction sequence 6:
(1) beta-D-Glucose 6-phosphate <=> D-Glucono-1,5-lactone 6-phosphate. beta-D-Glucose 6-phosphate + NADP+ <=> D-Glucono-1,5-lactone 6-phosphate + NADPH + H+ (R02736, EC 1.1.1.363, 1.1.1.49). Catalysed by glucose-6-phosphate 1-dehydrogenase: Zw (119637253). Alternatively: beta-D-Glucose 6-phosphate + NAD+ <=> D-Glucono-1,5-lactone 6-phosphate + NADH + H+ (R10907, EC 1.1.1.363). Catalysed by glucose-6-phosphate 1-dehydrogenase: Zw.
(2) D-Glucono-1,5-lactone 6-phosphate <=> 6-Phospho-D-gluconate. D-Glucono-1,5-lactone 6-phosphate + H2O <=> 6-Phospho-D-gluconate (R02035, EC 3.1.1.31). Catalysed by 6-phosphogluconolactonase: 119636477.
(3) 6-Phospho-D-gluconate <=> D-Ribulose 5-phosphate. 6-Phospho-D-gluconate + NADP+ <=> D-Ribulose 5-phosphate + CO2 + NADPH + H+ (R01528, EC 1.1.1.44). Catalysed by 6-phosphogluconate dehydrogenase: Pgd (119634129). Alternatively: 6-Phospho-D-gluconate + NAD+ <=> D-Ribulose 5-phosphate + CO2 + NADH + H+ (R10221, EC 1.1.1.343). Catalysed by 6-phosphogluconate dehydrogenase: Pgd.
(4) D-Ribulose 5-phosphate <=> D-Xylulose 5-phosphate (R01529, EC 5.1.3.1). Catalysed by ribulose-phosphate 3-epimerase: Rpe (119640293).
(5) From the product of step 3: D-Ribulose 5-phosphate <=> D-Ribose 5-phosphate. D-Ribose 5-phosphate <=> D-Ribulose 5-phosphate (R01056, EC 5.3.1.6). Catalysed by ribose 5-phosphate isomerase A: Rpi (119636470).
(6) D-Ribose 5-phosphate + D-Xylulose 5-phosphate <=> Sedoheptulose 7-phosphate + D-Glyceraldehyde 3-phosphate. Sedoheptulose 7-phosphate + D-Glyceraldehyde 3-phosphate <=> D-Ribose 5-phosphate + D-Xylulose 5-phosphate (R01641, EC 2.2.1.1). Catalysed by transketolase: 119639876, 119640023.

This pathway is Metabolic pathways - Glossina fuscipes (tsetse fly).
KEGG pathway gfs01100
Class: Pathway map
